Pathway: Thiamine metabolism - Histophilus somni 129PT
KEGG pathway hso00730
Organism: Histophilus somni 129PT (Prokaryotes > Bacteria > other Gammaproteobacteria > Histophilus)
The steps and any description are KEGG's general ones. This genome's genes are matched to them by orthology.
Class: Metabolism > Metabolism of cofactors and vitamins

Thiamine salvage pathway, HMP/HET => TMP (module M00899, complete in this genome)
Step 1: 5-(2-Hydroxyethyl)-4-methylthiazole => 4-Methyl-5-(2-phosphooxyethyl)thiazole. ATP + 5-(2-Hydroxyethyl)-4-methylthiazole <=> ADP + 4-Methyl-5-(2-phosphooxyethyl)thiazole (R04448, EC 2.7.1.50). Catalysed by hydroxyethylthiazole kinase: thiM (HS_0092).
Step 2: New starting compound: 4-Amino-5-hydroxymethyl-2-methylpyrimidine => 4-Amino-2-methyl-5-(phosphooxymethyl)pyrimidine. ATP + 4-Amino-5-hydroxymethyl-2-methylpyrimidine <=> ADP + 4-Amino-2-methyl-5-(phosphooxymethyl)pyrimidine (R03471, EC 2.7.1.49). Catalysed by hydroxymethylpyrimidine/phosphomethylpyrimidine kinase: thiD (HS_0091).
Step 3: 4-Amino-2-methyl-5-(phosphooxymethyl)pyrimidine => 4-Amino-5-hydroxymethyl-2-methylpyrimidine diphosphate. ATP + 4-Amino-2-methyl-5-(phosphooxymethyl)pyrimidine <=> ADP + 4-Amino-5-hydroxymethyl-2-methylpyrimidine diphosphate (R04509, EC 2.7.4.7). Catalysed by hydroxymethylpyrimidine/phosphomethylpyrimidine kinase: thiD.
Step 4: 4-Amino-5-hydroxymethyl-2-methylpyrimidine diphosphate + 4-Methyl-5-(2-phosphooxyethyl)thiazole => Thiamin monophosphate. 4-Amino-5-hydroxymethyl-2-methylpyrimidine diphosphate + 4-Methyl-5-(2-phosphooxyethyl)thiazole <=> Diphosphate + Thiamin monophosphate (R03223, EC 2.5.1.3). Catalysed by thiamine-phosphate pyrophosphorylase: thiE (HS_0090).

Thiamine biosynthesis, archaea, AIR (+ NAD+) => TMP/TPP (module M00896, partly present)
Step 1: Glycine + NAD+ => ADP-5-ethyl-4-methylthiazole-2-carboxylate. Reaction R12026. No gene is listed for this step.
Step 2: ADP-5-ethyl-4-methylthiazole-2-carboxylate => 2-(2-Carboxy-4-methylthiazol-5-yl)ethyl phosphate. Reaction R10711. No gene is listed for this step.
Step 3: New starting compound: Aminoimidazole ribotide => 4-Amino-2-methyl-5-(phosphooxymethyl)pyrimidine. Reaction R03472. No gene is listed for this step.
Step 4: 4-Amino-2-methyl-5-(phosphooxymethyl)pyrimidine => 4-Amino-5-hydroxymethyl-2-methylpyrimidine diphosphate. Reaction R04509 (thiD), as in step 3 of module M00899.
Step 5: 4-Amino-5-hydroxymethyl-2-methylpyrimidine diphosphate + 2-(2-Carboxy-4-methylthiazol-5-yl)ethyl phosphate => Thiamin monophosphate. 4-Amino-5-hydroxymethyl-2-methylpyrimidine diphosphate + 2-(2-Carboxy-4-methylthiazol-5-yl)ethyl phosphate <=> Thiamin monophosphate + Diphosphate + CO2 (R10712, EC 2.5.1.3). Catalysed by thiamine-phosphate pyrophosphorylase: thiE.
Step 6: Thiamin monophosphate => Thiamin diphosphate. ATP + Thiamin monophosphate <=> ADP + Thiamin diphosphate (R00617, EC 2.7.4.16). Catalysed by thiamine-monophosphate kinase: thiL (HS_0832).

Further reactions
- Adenylyl-[sulfur-carrier protein] => Thiocarboxy-[sulfur-carrier protein]. [Enzyme]-S-sulfanylcysteine + Adenylyl-[sulfur-carrier protein] + Reduced acceptor <=> AMP + Thiocarboxy-[sulfur-carrier protein] + [Enzyme]-cysteine + Acceptor (R07461, EC 2.8.1.4). Catalysed by tRNA uracil 4-sulfurtransferase: thiI (HS_0902).
- D-Glyceraldehyde 3-phosphate + Pyruvate => 1-Deoxy-D-xylulose 5-phosphate. Pyruvate + D-Glyceraldehyde 3-phosphate <=> 1-Deoxy-D-xylulose 5-phosphate + CO2 (R05636, EC 2.2.1.7). Catalysed by 1-deoxy-D-xylulose-5-phosphate synthase: dxs (HS_0905).
- [Enzyme]-cysteine + L-Cysteine => [Enzyme]-S-sulfanylcysteine. [Enzyme]-cysteine + L-Cysteine <=> [Enzyme]-S-sulfanylcysteine + L-Alanine (R07460, EC 2.8.1.7). Catalysed by cysteine desulfurase: nifS (HS_0281).

Modules complete in this genome
- Thiamine salvage pathway, HMP/HET => TMP (M00899)
